anandamide biosynthesis I in an organism or community that the file does not name
Subsystem of C_beijerinckii_791 (DriesClose/Validation-PaRMMoSaHN), a genome-scale metabolic model of an organism or community that the file does not name. It holds 9 reactions and 4 genes.

- H2O + Glycerophosphocholine => H+ + Glycerol-3-phosphate + Choline in the cytosol. sn-Glycero-3-phosphocholine glycerophosphohydrolase (EC 3.1.4.2), encoded by HFBJIN_04325 or HFBJIN_22235 or HFBJIN_23965.
- H2O + sn-glycero-3-Phospho-1-inositol => H+ + Glycerol-3-phosphate + L-Inositol in the cytosol. 1-(sn-glycero-3-phospho)-1D-myo-inositol glycerophosphohydrolase (EC 3.1.4.46), encoded by HFBJIN_23965.
- H2O + Glycerophosphoethanolamine => H+ + Glycerol-3-phosphate + Aminoethanol in the cytosol. sn-Glycero-3-phosphoethanolamine glycerophosphohydrolase (EC 3.1.4.2), encoded by HFBJIN_04325 or HFBJIN_22235 or HFBJIN_23965.
- CDPcholine + 1,2-Diacyl-sn-glycerol => H+ + CMP + Lecithin in the cytosol. CDP-choline:1,2-diacyl-sn-glycerol cholinephosphotransferase (EC 2.7.8.2, 2.7.8.16), encoded by HFBJIN_07560.
- CDPcholine + 1-Alkyl-2-acetyl-sn-glycerol <=> H+ + CMP + 2-Acetyl-1-alkyl-sn-glycero-3-phosphocholine in the cytosol. CDP-choline:1-alkyl-2-acetylglycerol cholinephosphotransferase (EC 2.7.8.2, 2.7.8.16), encoded by HFBJIN_07560.
- CMP-2-trimethylaminoethylphosphonate + 1,2-Diacyl-sn-glycerol <=> H+ + CMP + Diacylglyceryl-2-trimethylaminoethylphosphonate in the cytosol. CMP-N-trimethyl-2-aminoethylphosphonate:1,2-diacylglycerol cholinephosphotransferase (EC 2.7.8.2, 2.7.8.16), encoded by HFBJIN_07560.
- CDPcholine + 1-Alkyl-2-acylglycerol <=> H+ + CMP + 1-Radyl-2-acyl-sn-glycero-3-phosphocholine in the cytosol. rxn07266 (EC 2.7.8.2, 2.7.8.16), encoded by HFBJIN_07560.
- H2O + Glycerophosphoserine => H+ + L-Serine + Glycerol-3-phosphate in the cytosol. Glycerophosphodiester phosphodiesterase (Glycerophosphoserine) (EC 3.1.4.46), encoded by HFBJIN_23965.
- H2O + Glycerophosphoglycerol => H+ + Glycerol-3-phosphate + Glycerol in the cytosol. Glycerophosphodiester phosphodiesterase (Glycerophosphoglycerol) (EC 3.1.4.46), encoded by HFBJIN_23965.

Genes: HFBJIN_04325, HFBJIN_22235, HFBJIN_23965, HFBJIN_07560